One subsystem of AGORA2 Staphylococcus epidermidis NIH051475, a genome-scale metabolic model of Staphylococcus epidermidis NIH051475, version 2.01: 23 reactions and 34 genes.

- ATP + 2-deoxy-D-ribose → 2-deoxy-D-ribose 5-phosphate(2-) + ADP + H+ in the cytosol. Deoxyribokinase (EC 2.7.1.15), encoded by rbsK [WP_002467716.1] or WP_002505818.1 or HMPREF1385_RS03890 or HMPREF1385_RS03885. Rhea 30874; KEGG R02750; MetaNetX MNXR97781.
- 2-deoxy-D-ribose 5-phosphate(2-) ⇌ Acetaldehyde + Glyceraldehyde 3-phosphate in the cytosol. 2-Deoxy-D-ribose-5-phosphate acetaldehyde-lyase (EC 4.1.2.4), encoded by HMPREF1385_RS00560 or hxlA [WP_001832167.1]. MetaNetX MNXR50871.
- Glyceraldehyde 3-phosphate + Sedoheptulose 7-phosphate ⇌ D-Erythrose 4-phosphate + D-Fructose 6-phosphate in the cytosol. Transaldolase (EC 2.2.1.2), encoded by 1155130.3.1179_41.peg. KEGG R01827; MetaNetX MNXR104715.
- Sedoheptulose 1,7-bisphosphate ⇌ Dihydroxyacetone phosphate + D-Erythrose 4-phosphate in the cytosol. Sedoheptulose 1,7-bisphosphate D-glyceraldehyde-3-phosphate-lyase (EC 4.1.2.13), encoded by HMPREF1385_RS00625 or HMPREF1385_RS03565. MetaNetX MNXR2186.
- D-Erythrose 4-phosphate + D-xylulose 5-phosphate(2-) ⇌ D-Fructose 6-phosphate + Glyceraldehyde 3-phosphate in the cytosol. Transketolase (EC 2.2.1.1), encoded by 1155130.3.769_42.peg. KEGG R01830; MetaNetX MNXR104869.
- alpha-D-Ribose 5-phosphate + D-xylulose 5-phosphate(2-) ⇌ Glyceraldehyde 3-phosphate + Sedoheptulose 7-phosphate in the cytosol. Transketolase (EC 2.2.1.1), encoded by 1155130.3.769_42.peg. MetaNetX MNXR104868.
- ATP + Sedoheptulose 7-phosphate → ADP + H+ + Sedoheptulose 1,7-bisphosphate in the cytosol. ATPSedoheptulose 7-phosphate 1-phosphotransferase (EC 2.7.1.11), encoded by HMPREF1385_RS06385 or (WP_002505641.1 or HMPREF1385_RS11505 or HMPREF1385_RS11500). MetaNetX MNXR4174.
- 2-Deoxy-D-ribose 1-phosphate ⇌ 2-deoxy-D-ribose 5-phosphate(2-) in the cytosol. 2-Deoxy-D-Ribose 1-Phosphate 1, 5-Phosphomutase Ec:5.4.2.7, encoded by WP_002497521.1 or HMPREF1385_RS00570. MetaNetX MNXR4396.
- beta-D-glucose 6-phosphate + NADP+ ⇌ 6-phospho-D-glucono-1,5-lactone + H+ + NADPH in the cytosol. beta-D-Glucose-6-phosphateNADP+ 1-oxoreductase (EC 1.1.1.49), encoded by 1155130.3.438_46.peg or 1155130.3.439_46.peg or 1155130.3.441_46.peg or 1155130.3.923_46.peg. MetaNetX MNXR2456.
- 6-phospho-D-glucono-1,5-lactone + H2O → 6-Phospho-D-gluconate + H+ in the cytosol. 6-Phosphogluconolactonase (EC 3.1.1.31), encoded by 1155130.3.2133_32.peg. Rhea 12559; KEGG R02035; MetaNetX MNXR102539.
- 6-Phospho-D-gluconate + NADP+ → CO2 + NADPH + D-ribulose 5-phosphate(2-) in the cytosol. Phosphogluconate Dehydrogenase (EC 1.1.1.351, 1.1.1.44), encoded by 1155130.3.926_18.peg. Rhea 10119; KEGG R01528; MetaNetX MNXR100389.
- D-ribulose 5-phosphate(2-) ⇌ D-xylulose 5-phosphate(2-) in the cytosol. Ribulose 5-Phosphate 3-Epimerase (EC 5.1.3.1), encoded by HMPREF1385_RS08655 or rpe [WP_001830173.1]. KEGG R01529; MetaNetX MNXR104083.
- D-Glucose 6-phosphate + NADP+ → 6-phospho-D-glucono-1,5-lactone + H+ + NADPH in the cytosol. glucose 6-phosphate dehydrogenase, encoded by 1155130.3.438_46.peg or 1155130.3.439_46.peg or 1155130.3.441_46.peg or 1155130.3.923_46.peg.
- ATP + D-gluconate → 6-Phospho-D-gluconate + ADP + H+ in the cytosol. gluconokinase (EC 2.7.1.12), encoded by HMPREF1385_RS04070 or HMPREF1385_RS04070. Rhea 19436; KEGG R01737; MetaNetX MNXR100390.
- beta D-glucose + NAD+ ⇌ Gluconolactone + H+ + NADH in the cytosol. beta-D-Glucose:NAD+ 1-oxoreductase (EC 1.1.1.47), encoded by 1155130.3.1343_16.peg. MetaNetX MNXR14840.
- beta D-glucose + NADP+ ⇌ Gluconolactone + H+ + NADPH in the cytosol. beta-D-Glucose:NADP+ 1-oxoreductase (EC 1.1.1.47), encoded by 1155130.3.1343_16.peg. MetaNetX MNXR6068.
- alpha-D-Ribose 1-phosphate ⇌ alpha-D-Ribose 5-phosphate in the cytosol. Phosphopentomutase (EC 5.4.2.-, 5.4.2.2, 5.4.2.7), encoded by WP_002497521.1 or HMPREF1385_RS00570. MetaNetX MNXR103115.
- ATP + alpha-D-Ribose 5-phosphate ⇌ AMP + H+ + 5-Phospho-alpha-D-ribose 1-diphosphate in the cytosol. Phosphoribosylpyrophosphate Synthetase (EC 2.7.6.1), encoded by HMPREF1385_RS00325 or EQW00_RS11410 [WP_001832233.1]. MetaNetX MNXR103215.
- ATP + D-ribose → ADP + H+ + alpha-D-Ribose 5-phosphate in the cytosol. Ribokinase (EC 2.7.1.15), encoded by HMPREF1385_RS03885 or HMPREF1385_RS03890 or WP_002505818.1 or rbsK [WP_002467716.1]. MetaNetX MNXR103431.
- ATP + D-ribulose → ADP + H+ + D-ribulose 5-phosphate(2-) in the cytosol. D-Ribulokinase (EC 2.7.1.47), encoded by (WP_002505806.1 or HMPREF1385_RS04650) or (HMPREF1385_RS00780 or thiM [WP_002469583.1]).
- ATP + L-Ribulose → ADP + H+ + L-Ribulose 5-phosphate in the cytosol. L-ribulokinase (L-ribulose) (EC 2.7.1.16), encoded by HMPREF1385_RS04650 or WP_002505806.1. MetaNetX MNXR5448.
- NAD+ + xylitol ⇌ H+ + NADH + D-xylulose in the cytosol. Xylitol Dehydrogenase (D-Xyulose-Forming) (EC 1.1.1.9), encoded by HMPREF1385_RS11530. MetaNetX MNXR84426.
- ATP + D-xylulose → ADP + H+ + D-xylulose 5-phosphate(2-) in the cytosol. Xylulokinase (EC 2.7.1.17), encoded by HMPREF1385_RS03895. KEGG R01639; MetaNetX MNXR105255.

Subsystem: Pentose phosphate pathway